Arginine and proline metabolism in Eubacterium ventriosum
Subsystem of 39496.16 (emmamglass/ProbioticsAndWomensHealth), a genome-scale metabolic model of Eubacterium ventriosum. It holds 19 reactions and 22 genes.
The model file names no subsystems; reactions are grouped by the subsystem or pathway that their identifiers have in BiGG, VMH, KEGG or MetaCyc, so a group may be only a fragment of its pathway.
Identifiers like izh:FEM41_12210 are KEGG genes, often of other species, which seem to stand in for this genome's matching genes.

reaction | equation | compartment | EC | gene rule | PMID
4-(Glutamylamino)butanoate amidohydrolase | gamma-Glutamyl-GABA + H2O ⇌ GABA + L-Glutamate | cytosol | 3.5.1.94 | izh:FEM41_12210 | -
L-erythro-4-Hydroxyglutamate:2-oxoglutarate aminotransferase | (2S,4R)-2-amino-4-hydroxypentanedioate + 2-Oxoglutarate ⇌ (2R)-2-hydroxy-4-oxopentanedioate + L-Glutamate | cytosol | 2.6.1.1, 2.6.1.23 | carg:RSJ17_02305 or phx:KGNDJEFE_02351 | -
2-N-acetyl-L-ornithine:L-glutamate N-acetyltransferase | N-Acetylornithine + L-Glutamate ⇌ N-Acetyl-L-glutamate + Ornithine | cytosol | 2.3.1.35 | rob:CK5_33240 | -
Ornithine Decarboxylase | Ornithine + H+ → Putrescine + CO2 | cytosol | 4.1.1.17 | tta:Theth_0266 or nsh:GXM_10276 | -
Putrescine:oxygen oxidoreductase (deaminating) | H2O + O2 + Putrescine → 4-Aminobutanal + NH3 + H2O2 | cytosol | 1.4.3.10, 1.4.3.22 | tpr:Tpau_0682 | -
Carbamoyl-phosphate:L-ornithine carbamoyltransferase | Ornithine + Carbamoylphosphate → Citrulline + Phosphate + H+ | cytosol | 2.1.3.3 | rix:RO1_32910 | -
ACETYLGLUTKIN-RXN | ATP + N-Acetyl-L-glutamate ⇌ ADP + n-acetylglutamyl-phosphate | cytosol | 2.7.2.8 | csci:HDCHBGLK_02309 | -
N-Acetyl-G-Glutamyl-Phosphate Reductase, Irreversible, Mitochondrial | n-acetylglutamyl-phosphate + NADPH + H+ ⇌ NADP + Phosphate + 2-Acetamido-5-oxopentanoate | cytosol | 1.2.1.38 | bprl:CL2_03940 | -
2-N-acetyl-L-ornithine:2-oxoglutarate 5-aminotransferase | 2-Oxoglutarate + N-Acetylornithine ⇌ 2-Acetamido-5-oxopentanoate + L-Glutamate | cytosol | 2.6.1.11 | bpro:PMF13cell1_02456 | -
Amino-Acid N-Acetyltransferase | Acetyl-CoA + L-Glutamate → CoA + H+ + N-Acetyl-L-glutamate | cytosol | 2.3.1.1 | rob:CK5_33240 or ade:Adeh_1022 or sul:SYO3AOP1_0115 or dsy:DSY1415 | -
ATP-L-glutamate 5-phosphotransferase | ATP + L-Glutamate ⇌ ADP + L-Glutamyl 5-phosphate | cytosol | 2.7.2.11 | ccel:CCDG5_0514 | -
Glutamate-5-Semialdehyde Dehydrogenase, Glyoxysome | L-Glutamyl 5-phosphate + NADPH + H+ → L-Glutamate5-semialdehyde + NADP + Phosphate | cytosol | 1.2.1.41 | cia:BEN51_00260 | -
4-Guanidinobutanamide amidohydrolase | 4-Guanidinobutanamide + H2O → 4-Guanidinobutanoate + NH3 | cytosol | 3.5.1.4 | lagg:B0E33_10030 or vei:Veis_0353 | -
ARGDC | L-Arginine + H+ ⇌ Agmatine + CO2 | cytosol | 4.1.1.19 | rob:CK5_11150 | -
Creatinine iminohydrolase | Creatinine + H2O + H+ ⇌ N-Methylhydantoin + NH3 | cytosol | 3.5.4.1, 3.5.4.21 | nma:NMA1129 or loki:Lokiarch_40350 | -
1-pyrroline-5-carboxylate reductase | L-Proline + NADP ⇌ 1-Pyrroline-5-carboxylate + NADPH + 2 H+ | cytosol | 1.5.1.2 | eel:EUBELI_01117 | -
1-pyrroline-5-carboxylate reductase | NAD + L-Proline ⇌ NADH + 2 H+ + 1-Pyrroline-5-carboxylate | cytosol | 1.5.1.2 | eel:EUBELI_01117 | -
HPROa | trans-4-Hydroxy-L-proline + NAD ⇌ 3-Hydroxy-L-1-pyrroline-5-carboxylate + NADH + 2 H+ | cytosol | 1.5.1.2 | eel:EUBELI_01117 | -
L-hydroxyproline dehydrogenase (NADP) | NADP + trans-4-Hydroxy-L-proline ⇌ NADPH + 2 H+ + 3-Hydroxy-L-1-pyrroline-5-carboxylate | cytosol | 1.5.1.2 | eel:EUBELI_01117 | -

Genes: tta:Theth_0266, nsh:GXM_10276, izh:FEM41_12210, carg:RSJ17_02305, phx:KGNDJEFE_02351, rob:CK5_33240, ade:Adeh_1022, sul:SYO3AOP1_0115, dsy:DSY1415, cia:BEN51_00260, lagg:B0E33_10030, vei:Veis_0353, bpro:PMF13cell1_02456, rob:CK5_11150, tpr:Tpau_0682, ccel:CCDG5_0514, nma:NMA1129, loki:Lokiarch_40350, bprl:CL2_03940, rix:RO1_32910, csci:HDCHBGLK_02309, eel:EUBELI_01117